Cysteine and methionine metabolism in Salmonella typhimurium (strain ATCC 68169 / UK-1)
Subsystem of Path2Models BMID000000140576, a genome-scale metabolic model of Salmonella typhimurium (strain ATCC 68169 / UK-1). It holds 37 reactions and 46 genes.
The model assigns no subsystems; reactions are grouped by the KEGG pathway of their KEGG reaction, so a group may be only a fragment of its pathway. Arrows are two-way because the pipeline did not curate directions.

reaction | equation | compartment | EC | gene rule | PMID
MNXR861_i: ATP:L-aspartate 4-phosphotransferase | ATP + L-aspartate(1-) <-> 4-phosphonato-L-aspartic acid(2-) + ADP | intracellular | 2.7.2.4 | STMUK_0002 or STMUK_4086 or STMUK_4205 or MetaCyc_GH9O_1_MONOMER or MetaCyc_GH9O_5072_MONOMER or MetaCyc_GH9O_5187_MONOMER | -
MNXR832_i: L-Aspartate-4-semialdehyde:NADP+ oxidoreductase (phosphorylating) | H(+) + 4-phosphonato-L-aspartic acid(2-) + NADPH <-> L-aspartate 4-semialdehyde + NADP(+) + phosphate | intracellular | 1.2.1.11 | STMUK_3524 or MetaCyc_GH9O_4384_MONOMER | -
MNXR3044_i: L-Homoserine:NAD+ oxidoreductase | H(+) + NADH(2-) + L-aspartate 4-semialdehyde <-> L-homoserine zwitterion + NAD(+) | intracellular | 1.1.1.3 | STMUK_0002 or STMUK_4086 | -
MNXR3045_i: L-homoserine:NADP+ oxidoreductase | H(+) + L-aspartate 4-semialdehyde + NADPH <-> L-homoserine zwitterion + NADP(+) | intracellular | 1.1.1.3 | STMUK_0002 or STMUK_4086 or MetaCyc_GH9O_1_MONOMER or MetaCyc_GH9O_5072_MONOMER | -
MNXR3051_i: Succinyl-CoA:L-homoserine O-succinyltransferase | CoA + O-succinyl-L-homoserinate(1-) <-> L-homoserine zwitterion + succinyl-CoA(5-) | intracellular | 2.3.1.46 | STMUK_4166 | -
MNXR55735_i: Methylthioadenosine methylthioribohydrolase | adenine + 5-S-methyl-5-thio-alpha-D-ribofuranose <-> 5'-S-methyl-5'-thioadenosine + H2O | intracellular | 3.2.2.16, 3.2.2.9 | STMUK_0209 or MetaCyc_GH9O_264_MONOMER | -
MNXR4892_i: S-adenosylmethioninamine:putrescine 3-aminopropyltransferase | H(+) + spermidine(3+) + 5'-S-methyl-5'-thioadenosine <-> putrescine + S-adenosylmethioninaminium | intracellular | 2.5.1.16 | STMUK_0168 or MetaCyc_GH9O_204_MONOMER | -
MNXR484_i: S-adenosyl-L-methionine carboxy-lyase [(5-deoxy-5-adenosyl)(3-aminopropyl)methylsulfonium-forming] | H(+) + S-adenosyl-L-methionine <-> CO(2) + S-adenosylmethioninaminium | intracellular | 4.1.1.50 | STMUK_0167 or MetaCyc_GH9O_203_MONOMER | -
MNXR4895_i: S-adenosylmethioninamine:spermidine 3-aminopropyltransferase | H(+) + 5'-S-methyl-5'-thioadenosine + spermine(4+) <-> spermidine(3+) + S-adenosylmethioninaminium | intracellular | 2.5.1.16, 2.5.1.22 | STMUK_0168 | -
MNXR3639_i: S-methyl-5'-thioadenosine:phosphate S-methyl-5-thio-alpha-D-ribosyl-transferase | adenine + S-methyl-5-thio-alpha-D-ribose 1-phosphate(2-) <-> 5'-S-methyl-5'-thioadenosine + phosphate | intracellular | 2.4.2.28 | MetaCyc_GH9O_264_MONOMER | -
MNXR1361_i: L-cystathionine L-homocysteine-lyase (deaminating; pyruvate-forming) | H2O + L-cystathionine dizwitterion <-> homocysteine zwitterion + NH4(+) + pyruvate | intracellular | 4.4.1.8 | STMUK_1526 or STMUK_3149 or MetaCyc_GH9O_3935_MONOMER | -
MNXR3495_i: 5-Methyltetrahydrofolate:L-homocysteine S-methyltransferase | L-methionine zwitterion + (6S)-5,6,7,8-tetrahydrofolate <-> homocysteine zwitterion + 5-methyltetrahydrofolate(2-) | intracellular | 2.1.1.13, 2.1.1.14 | STMUK_4172 or STMUK_3950 or MetaCyc_GH9O_5171_MONOMER | -
MNXR7613_i: 5-Methyltetrahydropteroyltri-L-glutamate:L-homocysteine S-methyltransferase | homocysteine zwitterion + 5-methyltetrahydropteroyltri-L-glutamate(4-) <-> tetrahydropteroyltri-L-glutamate(4-) + L-methionine zwitterion | intracellular | 2.1.1.14 | STMUK_3950 or STMUK_4172 or MetaCyc_GH9O_4909_MONOMER | -
MNXR32571_i: R07396 | 4-methylthio-2-oxobutanoate + L-glutamate <-> 2-oxoglutarate + L-methionine zwitterion | intracellular | 2.6.1.2, 2.6.1.42, 2.6.1.5, 2.6.1.57, 2.6.1.6, 2.6.1.73 | STMUK_4233 | -
MNXR3487_i: ATP:L-methionine S-adenosyltransferase | H2O + ATP + L-methionine zwitterion <-> diphosphate(3-) + S-adenosyl-L-methionine + phosphate | intracellular | 2.5.1.6 | STMUK_3078 or MetaCyc_GH9O_3843_MONOMER | -
MNXR59724_i: S-Adenosyl-L-methionine:DNA (cytosine-5-)-methyltransferase | H(+) + a DNA 5-methylcytosine + S-adenosyl-L-homocysteine <-> DNA-Cytosines + S-adenosyl-L-methionine | intracellular | 2.1.1.37 | STMUK_1970 or MetaCyc_GH9O_1154_MONOMER or MetaCyc_GH9O_5642_MONOMER | -
MNXR2929_i: S-Adenosyl-L-methionine:L-homocysteine S-methyltransferase | H(+) + S-adenosyl-L-homocysteine + L-methionine zwitterion <-> homocysteine zwitterion + S-adenosyl-L-methionine | intracellular | 2.1.1.-, 2.1.1.10 | STMUK_3950 or STMUK_4172 | -
MNXR4623_i: S-(5-deoxy-D-ribos-5-yl)-L-homocysteine homocysteine-lyase [(4S)-4,5-dihydroxypentan-2,3-dione-forming] | homocysteine zwitterion + (S)-4,5-dihydroxypentane-2,3-dione <-> S-(5-deoxy-D-ribos-5-yl)-L-homocysteine zwitterion | intracellular | 4.4.1.21 | STMUK_2806 or MetaCyc_GH9O_3493_MONOMER | -
MNXR579_i: S-Adenosyl-L-homocysteine homocysteinylribohydrolase | adenine + S-(5-deoxy-D-ribos-5-yl)-L-homocysteine zwitterion <-> S-adenosyl-L-homocysteine + H2O | intracellular | 3.2.2.9 | STMUK_0209 or MetaCyc_GH9O_264_MONOMER | -
MNXR32404_i: O4-succinyl-L-homoserine:hydrogen sulfide S-(3-amino-3-carboxypropyl)transferase | O-succinyl-L-homoserinate(1-) + hydrogen sulfide <-> homocysteine zwitterion + succinate(2-) | intracellular | 2.5.1.-, 2.5.1.48, 4.2.99.9 | STMUK_4085 | -
MNXR14935_i: O-acetyl-L-homoserine acetate-lyase (L-homocysteine forming) | H(+) + thioredoxin + trioxidosulfanidosulfate(1-) + O-acetyl-L-homoserine zwitterion <-> homocysteine zwitterion + thioredoxin disulfide + acetate + HSO(3)(-) | intracellular | 2.5.1.49 | STMUK_4085 | -
MNXR30965_i: O3-acetyl-L-serine:hydrogen-sulfide 2-amino-2-carboxyethyltransferase | acetate + L-cysteine zwitterion <-> O-acetyl-L-serine zwitterion + hydrogen sulfide | intracellular | 2.5.1.47, 2.5.1.49, 2.5.1.65, 4.2.99.8 | STMUK_0466 or STMUK_2462 or STMUK_2472 or MetaCyc_GH9O_512_MONOMER or MetaCyc_GH9O_524_MONOMER | -
MNXR4808_i: acetyl-CoA:L-serine O-acetyltransferase | CoA + O-acetyl-L-serine zwitterion <-> acetyl-CoA(4-) + L-serine | intracellular | 2.3.1.30 | STMUK_3685 or MetaCyc_GH9O_4585_MONOMER | -
MNXR4815_i: L-Serine hydro-lyase | 2-aminoacrylic acid + H2O <-> L-serine | intracellular | 4.3.1.17 | STMUK_1799 or STMUK_2226 or STMUK_2959 or STMUK_3229 | -
MNXR1363_i: L-serine hydro-lyase (adding homocysteine; L-cystathionine-forming) | H2O + L-cystathionine dizwitterion <-> homocysteine zwitterion + L-serine | intracellular | 4.2.1.22 | MetaCyc_GH9O_512_MONOMER or MetaCyc_GH9O_524_MONOMER | -
MNXR949_i: Trimethylaminoacetate:L-homosysteine S-methyltransferase | homocysteine zwitterion + betaine <-> N,N-dimethylglycine zwitterion + L-methionine zwitterion | intracellular | 2.1.1.5 | STMUK_3950 or STMUK_4172 | -
MNXR10201_i: L-Methionine:oxygen oxidoreductase (deaminating) | H2O + dioxygen + L-methionine zwitterion <-> NH4(+) + hydrogen peroxide + 4-methylthio-2-oxobutanoate | intracellular | 1.4.3.2 | STMUK_4233 | -
MNXR1351_i: L-Cystine L-Cysteine-lyase (deaminating) | H2O + L-cystine zwitterion <-> NH4(+) + pyruvate + 3-disulfanyl-L-alanine zwitterion | intracellular | 4.4.1.1, 4.4.1.8 | STMUK_1526 or STMUK_3149 | -
MNXR33930_i: D-cysteine sulfide-lyase (deaminating; pyruvate-forming) | H2O + D-cysteine zwitterion <-> H(+) + NH4(+) + pyruvate + hydrogen sulfide | intracellular | 4.4.1.15 | STMUK_1932 or MetaCyc_GH9O_1201_MONOMER | -
MNXR32753_i: L-Cysteine hydrogen-sulfide-lyase (deaminating; pyruvate-forming) | H2O + L-cysteine zwitterion <-> H(+) + NH4(+) + pyruvate + hydrogen sulfide | intracellular | 4.1.99.1, 4.4.1.1, 4.4.1.8 | STMUK_1526 or STMUK_3149 | -
MNXR30666_i: O-acetyl-L-homoserine:hydrogen sulfide S-(3-amino-3-carboxypropyl)transferase | O-acetyl-L-homoserine zwitterion + hydrogen sulfide <-> homocysteine zwitterion + acetate | intracellular | 2.5.1.49, 4.2.99.10, 4.2.99.8 | STMUK_4085 | -
MNXR1354_i: O3-Acetyl-L-serine acetate-lyase (adding hydrogen sulfide) | H(+) + S-sulfo-L-cysteine + acetate <-> trioxidosulfanidosulfate(1-) + O-acetyl-L-serine zwitterion | intracellular | 2.5.1.47, 2.5.1.48 | STMUK_2472 or MetaCyc_GH9O_512_MONOMER or MetaCyc_GH9O_524_MONOMER | -
MNXR5885_i: 3-Mercaptopyruvate:cyanide sulfurtransferase | pyruvate + trioxidosulfanidosulfate(1-) <-> 3-mercaptopyruvate + HSO(3)(-) | intracellular | 2.8.1.2 | STMUK_2565 | -
MNXR3488_i: O-Acetyl-L-homoserine succinate-lyase (adding cysteine) | H(+) + acetate + L-cystathionine dizwitterion <-> L-cysteine zwitterion + O-acetyl-L-homoserine zwitterion | intracellular | 2.5.1.48, 2.5.1.49, 4.2.99.9 | STMUK_4085 or MetaCyc_GH9O_5071_MONOMER | -
MNXR4843_i: O-Succinyl-L-homoserine succinate-lyase (adding cysteine) | H(+) + succinate(2-) + L-cystathionine dizwitterion <-> L-cysteine zwitterion + O-succinyl-L-homoserinate(1-) | intracellular | 2.5.1.48, 4.2.99.9 | STMUK_4085 or MetaCyc_GH9O_5071_MONOMER | -
MNXR1358_i: L-cystathionine cysteine-lyase (deaminating; 2-oxobutanoate-forming) | H2O + L-cystathionine dizwitterion <-> NH4(+) + 2-oxobutanoate + L-cysteine zwitterion | intracellular | 4.4.1.1 | MetaCyc_GH9O_524_MONOMER | -
MNXR4845_i: O-Succinyl-L-homoserine succinate-lyase (deaminating; 2-oxobutanoate-forming) | H(+) + H2O + O-succinyl-L-homoserinate(1-) <-> 2 H(+) + NH4(+) + 2-oxobutanoate + succinate(2-) | intracellular | 2.5.1.48, 4.2.99.9 | STMUK_4085 or MetaCyc_GH9O_5071_MONOMER | -